# Glycerophospholipid metabolism - Mycoplasma capricolum subsp. capricolum ATCC 27343
KEGG pathway mcp00564
Organism: Mycoplasma capricolum subsp. capricolum ATCC 27343 (Prokaryotes > Bacteria > Mycoplasmatota > Mycoplasma)
Genes are placed on KEGG's reference pathway by orthology. The organism may not use every step.
Class: Metabolism > Lipid metabolism

## Reactions
* Phosphatidate => CDP-diacylglycerol. CTP + Phosphatidate <=> Diphosphate + CDP-diacylglycerol (R01799, EC 2.7.7.41). Catalysed by phosphatidate cytidylyltransferase: cdsA (MCAP_0340).
* sn-Glycero-3-phosphocholine => sn-Glycerol 3-phosphate + Choline. sn-Glycero-3-phosphocholine + H2O <=> Choline + sn-Glycerol 3-phosphate (R01030, EC 3.1.4.46). Catalysed by glycerophosphoryl diester phosphodiesterase: MCAP_0139.
* sn-Glycerol 3-phosphate <=> Glycerone phosphate. sn-Glycerol 3-phosphate + NAD+ <=> Glycerone phosphate + NADH + H+ (R00842, EC 1.1.1.94). Catalysed by glycerol-3-phosphate dehydrogenase (NAD(P)+): gpsA (MCAP_0576).
* 1-Acyl-sn-glycerol 3-phosphate => Phosphatidate. Phosphatidate + CoA <=> 1-Acyl-sn-glycerol 3-phosphate + Acyl-CoA (R02241, EC 2.3.1.51). Catalysed by 1-acyl-sn-glycerol-3-phosphate acyltransferase: MCAP_0402.
* sn-Glycerol 3-phosphate <=> Glycerone phosphate. sn-Glycerol 3-phosphate + NADP+ <=> Glycerone phosphate + NADPH + H+ (R00844, EC 1.1.1.94). Catalysed by glycerol-3-phosphate dehydrogenase (NAD(P)+): gpsA.
* sn-Glycerol 3-phosphate <=> Glycerone phosphate. sn-Glycerol 3-phosphate + FAD <=> Glycerone phosphate + FADH2 (R00848, EC 1.1.5.3). Catalysed by glycerol-3-phosphate dehydrogenase: MCAP_0219.
* sn-Glycerol 3-phosphate => 1-Acyl-sn-glycerol 3-phosphate. Acyl phosphate + sn-Glycerol 3-phosphate <=> 1-Acyl-sn-glycerol 3-phosphate + Orthophosphate (R12241, EC 2.3.1.275). Catalysed by acyl phosphate:glycerol-3-phosphate acyltransferase: MCAP_0122.
* sn-Glycero-3-phosphoethanolamine => Ethanolamine + sn-Glycerol 3-phosphate. sn-Glycero-3-phosphoethanolamine + H2O <=> Ethanolamine + sn-Glycerol 3-phosphate (R01470, EC 3.1.4.46). Catalysed by glycerophosphoryl diester phosphodiesterase: MCAP_0139.
* CDP-diacylglycerol => Phosphatidylglycerophosphate. CDP-diacylglycerol + sn-Glycerol 3-phosphate <=> CMP + Phosphatidylglycerophosphate (R01801, EC 2.7.8.5). Catalysed by CDP-diacylglycerol---glycerol-3-phosphate 3-phosphatidyltransferase: pgsA (MCAP_0808).
* Phosphatidylglycerol => Cardiolipin. 2 Phosphatidylglycerol <=> Cardiolipin + Glycerol (R07390, EC 2.7.8.-). Catalysed by cardiolipin synthase A/B: MCAP_0150.
